formaldehydeassimilationIII(dihydroxyacetonecycle) in an organism or community that the file does not name
Subsystem of PlantCoreMetabolism v1.3.0 (cropsinsilico/tissue-specific-FBA-models), a genome-scale metabolic model of an organism or community that the file does not name. It holds 16 reactions and 81 genes.

1. F16ALDOLASE-RXN:Fructose-bisphosphate aldolase (F16ALDOLASE_RXN_p), EC 4.1.2.13
   FRUCTOSE-16-DIPHOSPHATE <=> Glyceraldehyde3-phosphate + DIHYDROXY-ACETONE-PHOSPHATE  (plastid)
   Genes: Glyma.11G111100 or Glyma.14G010900 or Glyma.04G008300 or Glyma.13G151800 or Glyma.12G153000 or Glyma.10G268500 or Glyma.03G191500 or Glyma.10G066700 or Glyma.11G111400 or Glyma.02G303000 or Glyma.14G189400 or Glyma.12G037400 or Glyma.02G222400 or Glyma.07G103000 or Glyma.20G122500

2. TRIOSEPISOMERIZATION-RXN:Triosephosphate isomerase (TRIOSEPISOMERIZATION_RXN_p), EC 5.3.1.1
   Glyceraldehyde3-phosphate <=> DIHYDROXY-ACETONE-PHOSPHATE  (plastid)
   Genes: Glyma.15G038100 or Glyma.13G336200 or Glyma.13G146200 or Glyma.03G185800 or Glyma.10G059500 or Glyma.19G186000

3. 1TRANSKETO-RXN:Transketolase (1TRANSKETO_RXN_p), EC 2.2.1.1
   D-SEDOHEPTULOSE-7-P + Glyceraldehyde3-phosphate <=> RIBOSE_5P + XYLULOSE-5-PHOSPHATE  (plastid)
   Genes: Glyma.03G027500 or Glyma.10G293500 or Glyma.20G243500 or Glyma.11G118700 or Glyma.01G120200

4. RIB5PISOM-RXN:Ribose 5-phosphate epimerase (RIB5PISOM_RXN_p), EC 5.3.1.6
   RIBOSE_5P <=> RIBULOSE-5P  (plastid)
   Genes: Glyma.03G246300 or Glyma.15G136200 or Glyma.09G030500 or Glyma.08G214700 or Glyma.19G243000 or Glyma.10G265400 or Glyma.20G125200 or Glyma.19G243800

5. RIBULP3EPIM-RXN:ribulose phosphate 3-epimerase (RIBULP3EPIM_RXN_p), EC 5.1.3.1
   RIBULOSE-5P <=> XYLULOSE-5-PHOSPHATE  (plastid)
   Genes: Glyma.19G088400 or Glyma.05G025300 or Glyma.17G101700 or Glyma.16G059000

6. 2TRANSKETO-RXN:Transketolase (2TRANSKETO_RXN_p), EC 2.2.1.1
   XYLULOSE-5-PHOSPHATE + ERYTHROSE-4P <=> FRUCTOSE-6P + Glyceraldehyde3-phosphate  (plastid)

7. TRANSALDOL-RXN:Transaldolase (TRANSALDOL_RXN_p), EC 2.2.1.2
   Glyceraldehyde3-phosphate + D-SEDOHEPTULOSE-7-P <=> FRUCTOSE-6P + ERYTHROSE-4P  (plastid)
   Genes: Glyma.08G362900 or Glyma.17G138600 or Glyma.18G139200 or Glyma.05G199800 or Glyma.18G299100 or Glyma.03G072600 or Glyma.02G189100 or Glyma.05G056400 or Glyma.15G205300 or Glyma.08G277700 or Glyma.20G243500 or Glyma.13G043400 or Glyma.08G007300 or Glyma.10G293500

8. GAPOXNPHOSPHN-RXN:Glyceraldehyde 3-phosphate dehydrogenase (phosphorylating) (GAPOXNPHOSPHN_RXN_p), EC 1.2.1.12
   Pi + NAD + Glyceraldehyde3-phosphate <=> 1,3-Bisphospho-D-glycerate + H+ + NADH  (plastid)
   Genes: Glyma.04G015900 or Glyma.05G073100 or Glyma.04G193400 or Glyma.03G092700 or Glyma.16G044900 or Glyma.06G015900 or Glyma.18G009700 or Glyma.06G172700 or Glyma.11G247600 or Glyma.16G150200 or Glyma.06G172600 or Glyma.19G078300 or Glyma.16G081400 or Glyma.19G106800 or Glyma.09G099700 or Glyma.04G193500

9. PHOSGLYPHOS-RXN:Phosphoglycerate kinase (PHOSGLYPHOS_RXN_p), EC 2.7.2.3
   3-Phosphoglycerate + 0.9 ATP + 0.1 aATP + 0.1 H+ <=> 0.2 aADP + 0.8 ADP + 1,3-Bisphospho-D-glycerate  (plastid)
   Genes: Glyma.08G165500 or Glyma.15G262100 or Glyma.13G045400 or Glyma.08G165400 or Glyma.15G261900 or Glyma.19G049700

10. F16ALDOLASE-RXN:Fructose-bisphosphate aldolase (F16ALDOLASE_RXN_c), EC 4.1.2.13
   FRUCTOSE-16-DIPHOSPHATE <=> Glyceraldehyde3-phosphate + DIHYDROXY-ACETONE-PHOSPHATE  (cytoplasm)
   Genes: Glyma.11G111100 or Glyma.14G010900 or Glyma.04G008300 or Glyma.13G151800 or Glyma.12G153000 or Glyma.10G268500 or Glyma.03G191500 or Glyma.10G066700 or Glyma.11G111400 or Glyma.02G303000 or Glyma.14G189400 or Glyma.12G037400 or Glyma.02G222400 or Glyma.07G103000 or Glyma.20G122500

11. TRIOSEPISOMERIZATION-RXN:Triosephosphate isomerase (TRIOSEPISOMERIZATION_RXN_c), EC 5.3.1.1
   Glyceraldehyde3-phosphate <=> DIHYDROXY-ACETONE-PHOSPHATE  (cytoplasm)
   Genes: Glyma.15G038100 or Glyma.13G336200 or Glyma.13G146200 or Glyma.03G185800 or Glyma.10G059500 or Glyma.19G186000

12. GAPOXNPHOSPHN-RXN:Glyceraldehyde 3-phosphate dehydrogenase (phosphorylating) (GAPOXNPHOSPHN_RXN_c), EC 1.2.1.12
   Glyceraldehyde3-phosphate + 0.3 aPi + 0.7 Pi + NAD <=> 1,3-Bisphospho-D-glycerate + 1.3 H+ + NADH  (cytoplasm)
   Genes: Glyma.04G015900 or Glyma.05G073100 or Glyma.04G193400 or Glyma.03G092700 or Glyma.16G044900 or Glyma.06G015900 or Glyma.18G009700 or Glyma.06G172700 or Glyma.11G247600 or Glyma.16G150200 or Glyma.06G172600 or Glyma.19G078300 or Glyma.16G081400 or Glyma.19G106800 or Glyma.09G099700 or Glyma.04G193500

13. PHOSGLYPHOS-RXN:Phosphoglycerate kinase (PHOSGLYPHOS_RXN_c), EC 2.7.2.3
   0.65 ATP + 0.15 H+ + 3-Phosphoglycerate + 0.35 aATP <=> 0.5 ADP + 1,3-Bisphospho-D-glycerate + 0.5 aADP  (cytoplasm)
   Genes: Glyma.08G165500 or Glyma.15G262100 or Glyma.13G045400 or Glyma.08G165400 or Glyma.15G261900 or Glyma.19G049700

14. RIBULP3EPIM-RXN:ribulose phosphate 3-epimerase (RIBULP3EPIM_RXN_c), EC 5.1.3.1
   RIBULOSE-5P <=> XYLULOSE-5-PHOSPHATE  (cytoplasm)
   Genes: Glyma.19G088400 or Glyma.05G025300 or Glyma.17G101700 or Glyma.16G059000

15. F16BDEPHOS-RXN:Fructose-bisphosphatase (F16BDEPHOS_RXN_c), EC 3.1.3.11
   FRUCTOSE-16-DIPHOSPHATE + H2O + 0.3 H+ => 0.7 Pi + 0.3 aPi + FRUCTOSE-6P  (cytoplasm)
   Genes: Glyma.15G050100 or Glyma.08G182300 or Glyma.20G166400 or Glyma.07G182300 or Glyma.07G142700 or Glyma.10G225400 or Glyma.18G193600 or Glyma.16G168000 or Glyma.08G067500

16. F16BDEPHOS-RXN:Fructose-bisphosphatase (F16BDEPHOS_RXN_p), EC 3.1.3.11
   FRUCTOSE-16-DIPHOSPHATE + H2O => FRUCTOSE-6P + Pi  (plastid)
   Genes: Glyma.15G050100 or Glyma.08G182300 or Glyma.20G166400 or Glyma.07G182300 or Glyma.07G142700 or Glyma.10G225400 or Glyma.18G193600 or Glyma.16G168000 or Glyma.08G067500

Genes: Glyma.11G111100, Glyma.14G010900, Glyma.04G008300, Glyma.13G151800, Glyma.12G153000, Glyma.10G268500, Glyma.03G191500, Glyma.10G066700, Glyma.11G111400, Glyma.02G303000, Glyma.14G189400, Glyma.12G037400, Glyma.02G222400, Glyma.07G103000, Glyma.20G122500, Glyma.03G027500, Glyma.10G293500, Glyma.20G243500, Glyma.11G118700, Glyma.01G120200, Glyma.19G088400, Glyma.05G025300, Glyma.17G101700, Glyma.16G059000, Glyma.15G038100, Glyma.13G336200, Glyma.13G146200, Glyma.03G185800, Glyma.10G059500, Glyma.19G186000, Glyma.15G050100, Glyma.08G182300, Glyma.20G166400, Glyma.07G182300, Glyma.07G142700, Glyma.10G225400, Glyma.18G193600, Glyma.16G168000, Glyma.08G067500, Glyma.04G015900, Glyma.05G073100, Glyma.04G193400, Glyma.03G092700, Glyma.16G044900, Glyma.06G015900, Glyma.18G009700, Glyma.06G172700, Glyma.11G247600, Glyma.16G150200, Glyma.06G172600, Glyma.19G078300, Glyma.16G081400, Glyma.19G106800, Glyma.09G099700, Glyma.04G193500, Glyma.08G362900, Glyma.17G138600, Glyma.18G139200, Glyma.05G199800, Glyma.18G299100, Glyma.03G072600, Glyma.02G189100, Glyma.05G056400, Glyma.15G205300, Glyma.08G277700, Glyma.13G043400, Glyma.08G007300, Glyma.03G246300, Glyma.15G136200, Glyma.09G030500, Glyma.08G214700, Glyma.19G243000, Glyma.10G265400, Glyma.20G125200, Glyma.19G243800, Glyma.08G165500, Glyma.15G262100, Glyma.13G045400, Glyma.08G165400, Glyma.15G261900, Glyma.19G049700